Fructose and mannose metabolism in Mageeibacillus indolicus UPII9-5
Subsystem of 699246.3 (emmamglass/ProbioticsAndWomensHealth), a genome-scale metabolic model of Mageeibacillus indolicus UPII9-5. It holds 7 reactions and 8 genes.
The model file names no subsystems; reactions are grouped by the subsystem or pathway that their identifiers have in BiGG, VMH, KEGG or MetaCyc, so a group may be only a fragment of its pathway.
Identifiers like clo:HMPREF0868_0441 are KEGG genes, often of other species, which seem to stand in for this genome's matching genes.

reaction | equation | compartment | EC | gene rule | PMID
D-Fructose 1-phosphate D-glyceraldehyde-3-phosphate-lyase | D-fructose-1-phosphate ⇌ D-Glyceraldehyde + Glycerone-phosphate | cytosol | 4.1.2.13 | clo:HMPREF0868_0441 | -
alpha-D-Glucose aldose-ketose-isomerase | ALPHA-D-GLUCOSE ⇌ D-Fructose | cytosol | 5.3.1.5 | clo:HMPREF0868_0276 | -
ATP:D-fructose 6-phosphotransferase | D-Fructose + ATP ⇌ 6-O-phosphonato-beta-D-fructofuranose + ADP + H+ | cytosol | 2.7.1.1, 2.7.1.4 | cthm:CFE_0367 or clo:HMPREF0868_0814 or fsa:C5Q98_06700 | -
Diphosphate:Beta-D-Fructose-6-Phosphate 1-Phosphotransferase | PPi + 6-O-phosphonato-beta-D-fructofuranose ⇌ Phosphate + H+ + 1,6-di-O-phosphonato-beta-D-fructofuranose | cytosol | 2.7.1.90 | clo:HMPREF0868_0847 | -
D-Allose-6-Phosphate Aldose-Ketose-Isomerase | D-Allose 6-phosphate ⇌ Allulose 6-phosphate | cytosol | 5.3.1.- | dfg:B0537_15720 | -
Mannose-1-Phosphate Guanylyltransferase | D-Mannose1-phosphate + GTP → PPi + GDP-mannose | cytosol | 2.7.7.13 | ful:C4N20_04100 | -
ATP:D-mannose 6-phosphotransferase | D-Mannose + ATP ⇌ D-mannose-6-phosphate + ADP + H+ | cytosol | 2.7.1.1, 2.7.1.7 | fsa:C5Q98_06700 | -

Genes: clo:HMPREF0868_0441, cthm:CFE_0367, clo:HMPREF0868_0814, fsa:C5Q98_06700, clo:HMPREF0868_0847, clo:HMPREF0868_0276, dfg:B0537_15720, ful:C4N20_04100